One subsystem of Astrocyte with PAP GSMM (SchroederLabWSU/ecMMU1868-TPS), a genome-scale metabolic model of Mus musculus: 488 reactions and 114 genes (part 3 of 4).

276. ATP diphosphohydrolase, EC 3.6.1.5
   Adenosine Triphosphate [extracellular] + 2 Water [extracellular] + 0.00221415 prot_D6RFA9 [cytoplasm] -> Adenosine Monophosphate [extracellular] + 2 Proton [extracellular] + 2 Orthophosphate [extracellular]
   Genes: Entpd1

277. ATP diphosphohydrolase, EC 3.6.1.5
   Adenosine Triphosphate [extracellular] + 2 Water [extracellular] + 0.0190517 prot_Q8BFW6 [cytoplasm] -> Adenosine Monophosphate [extracellular] + 2 Proton [extracellular] + 2 Orthophosphate [extracellular]
   Genes: Entpd3

278. ATP diphosphohydrolase, EC 3.6.1.5
   Adenosine Triphosphate [extracellular] + 2 Water [extracellular] + 0.0581221 prot_Q3U0P5 [cytoplasm] -> Adenosine Monophosphate [extracellular] + 2 Proton [extracellular] + 2 Orthophosphate [extracellular]
   Genes: Entpd6

279. ATP diphosphohydrolase, EC 3.6.1.5
   Adenosine Triphosphate [extracellular] + 2 Water [extracellular] + 0.0549743 prot_Q9WUZ9 [cytoplasm] -> Adenosine Monophosphate [extracellular] + 2 Proton [extracellular] + 2 Orthophosphate [extracellular]
   Genes: Entpd5

280. ATP diphosphohydrolase, EC 3.1.3.2, 3.6.1.15, 3.6.1.5, 3.6.1.53, 3.6.1.9
   Adenosine Diphosphate [extracellular] + Water [extracellular] + 1.16178 prot_O55026 [cytoplasm] -> Adenosine Monophosphate [extracellular] + Proton [extracellular] + Orthophosphate [extracellular]
   Genes: Entpd2

281. ATP diphosphohydrolase, EC 3.1.3.2, 3.6.1.15, 3.6.1.5, 3.6.1.53, 3.6.1.9
   Adenosine Diphosphate [extracellular] + Water [extracellular] + 0.00221415 prot_D6RFA9 [cytoplasm] -> Adenosine Monophosphate [extracellular] + Proton [extracellular] + Orthophosphate [extracellular]
   Genes: Entpd1

282. ATP diphosphohydrolase, EC 3.1.3.2, 3.6.1.15, 3.6.1.5, 3.6.1.53, 3.6.1.9
   Adenosine Diphosphate [extracellular] + Water [extracellular] + 0.0190517 prot_Q8BFW6 [cytoplasm] -> Adenosine Monophosphate [extracellular] + Proton [extracellular] + Orthophosphate [extracellular]
   Genes: Entpd3

283. ATP diphosphohydrolase, EC 3.1.3.2, 3.6.1.15, 3.6.1.5, 3.6.1.53, 3.6.1.9
   Adenosine Diphosphate [extracellular] + Water [extracellular] + 0.0581221 prot_Q3U0P5 [cytoplasm] -> Adenosine Monophosphate [extracellular] + Proton [extracellular] + Orthophosphate [extracellular]
   Genes: Entpd6

284. ATP diphosphohydrolase, EC 3.1.3.2, 3.6.1.15, 3.6.1.5, 3.6.1.53, 3.6.1.9
   Adenosine Diphosphate [extracellular] + Water [extracellular] + 0.0549743 prot_Q9WUZ9 [cytoplasm] -> Adenosine Monophosphate [extracellular] + Proton [extracellular] + Orthophosphate [extracellular]
   Genes: Entpd5

285. ATP diphosphohydrolase, EC 3.1.3.2, 3.6.1.15, 3.6.1.5, 3.6.1.53, 3.6.1.9
   Adenosine Diphosphate [extracellular] + Water [extracellular] + 3.07419 prot_A0A0A6YY80 [cytoplasm] -> Adenosine Monophosphate [extracellular] + Proton [extracellular] + Orthophosphate [extracellular]
   Genes: Entpd8

286. 3',5'-bisphosphate nucleotidase, EC 3.1.3.7, 3.1.3.97
   Water + Adenosine 3,5-Bismonophosphate + 0.441591 prot_A0A1B0GRV0 -> Adenosine Monophosphate + Orthophosphate  (cytoplasm)
   Genes: Bpnt1

287. Cytidine kinase (ATP), mitochondrial, EC 2.7.1.213, 2.7.1.48
   Adenosine Triphosphate [mitochondrion] + Cytidine [mitochondrion] + 0.915963 prot_standard [cytoplasm] -> Adenosine Diphosphate [mitochondrion] + Cytidine 5'-Monophosphate [mitochondrion] + Proton [mitochondrion]

288. Cytidylate kinase (CMP),mitochondrial, EC 2.7.4.14, 2.7.4.25
   Adenosine Triphosphate [mitochondrion] + Cytidine 5'-Monophosphate [mitochondrion] + 0.00666613 prot_Q3U5Q7 [cytoplasm] -> Adenosine Diphosphate [mitochondrion] + Cytidine-5'-DIphosphate [mitochondrion]
   Genes: Cmpk2

289. Cytidylate kinase (CMP),mitochondrial (reversible), EC 2.7.4.14, 2.7.4.25
   Adenosine Diphosphate [mitochondrion] + Cytidine-5'-DIphosphate [mitochondrion] + 0.00666613 prot_Q3U5Q7 [cytoplasm] -> Adenosine Triphosphate [mitochondrion] + Cytidine 5'-Monophosphate [mitochondrion]
   Genes: Cmpk2

290. ATP:CDP phosphotransferase, mitochondria, EC 2.7.4.6
   Adenosine Triphosphate [mitochondrion] + Cytidine-5'-DIphosphate [mitochondrion] + 0.00245364 prot_A0A494B9P5 [cytoplasm] -> Adenosine Diphosphate [mitochondrion] + Cytidine-5'-Triphosphate [mitochondrion]
   Genes: Nme4

291. ATP:CDP phosphotransferase, mitochondria (reversible), EC 2.7.4.6
   Adenosine Diphosphate [mitochondrion] + Cytidine-5'-Triphosphate [mitochondrion] + 0.00245364 prot_A0A494B9P5 [cytoplasm] -> Adenosine Triphosphate [mitochondrion] + Cytidine-5'-DIphosphate [mitochondrion]
   Genes: Nme4

292. ATP:CDP phosphotransferase, mitochondria, EC 2.7.4.6
   Adenosine Triphosphate [mitochondrion] + Cytidine-5'-DIphosphate [mitochondrion] + 29.4276 prot_A0A0G2JDJ4 [cytoplasm] -> Adenosine Diphosphate [mitochondrion] + Cytidine-5'-Triphosphate [mitochondrion]
   Genes: Nme6

293. ATP:CDP phosphotransferase, mitochondria (reversible), EC 2.7.4.6
   Adenosine Diphosphate [mitochondrion] + Cytidine-5'-Triphosphate [mitochondrion] + 38.7634 prot_A0A0G2JDJ4 [cytoplasm] -> Adenosine Triphosphate [mitochondrion] + Cytidine-5'-DIphosphate [mitochondrion]
   Genes: Nme6

294. Cytidine deaminase, nuclear, EC 3.5.4.5
   Cytidine [nucleus] + Water [nucleus] + Proton [nucleus] + 1.47367 prot_E0CXQ9 [cytoplasm] -> Ammonium [nucleus] + Uridine [nucleus]
   Genes: Aicda

295. Deoxyadenosine deaminase, extracellular, EC 3.5.4.4
   2-Deoxyadenosine [extracellular] + Water [extracellular] + Proton [extracellular] + 0.061716 prot_P03958 [cytoplasm] -> Deoxyinosine [extracellular] + Ammonium [extracellular]
   Genes: Ada

296. Deoxyguanosine kinase, EC 2.7.1.113, 2.7.1.145, 2.7.1.74
   Adenosine Triphosphate [mitochondrion] + Deoxyguanosine [mitochondrion] + 6.08177 prot_A0A0U1RPX3 [cytoplasm] -> Adenosine Diphosphate [mitochondrion] + Dgmp [mitochondrion] + Proton [mitochondrion]
   Genes: Dguok

297. Deoxyguanylate kinase (dGMP:dATP) (mitochondrial)
   Deoxyadenosine Triphosphate [mitochondrion] + Dgmp [mitochondrion] + 0.915963 prot_standard [cytoplasm] -> Deoxyadenosine Diphosphate [mitochondrion] + Deoxyguanosine-5'-Diphosphate [mitochondrion]

298. Deoxyguanylate kinase (dGMP:dATP) (mitochondrial) (reversible)
   Deoxyadenosine Diphosphate [mitochondrion] + Deoxyguanosine-5'-Diphosphate [mitochondrion] + 0.915963 prot_standard [cytoplasm] -> Deoxyadenosine Triphosphate [mitochondrion] + Dgmp [mitochondrion]

299. Nucleoside-diphosphate kinase, mitochondria, EC 2.7.4.6
   Adenosine Triphosphate [mitochondrion] + Deoxyadenosine Diphosphate [mitochondrion] + 0.00245364 prot_A0A494B9P5 [cytoplasm] -> Adenosine Diphosphate [mitochondrion] + Deoxyadenosine Triphosphate [mitochondrion]
   Genes: Nme4

300. Nucleoside-diphosphate kinase, mitochondria, EC 2.7.4.6
   Adenosine Triphosphate [mitochondrion] + Deoxyadenosine Diphosphate [mitochondrion] + 38.4085 prot_A0A0G2JDJ4 [cytoplasm] -> Adenosine Diphosphate [mitochondrion] + Deoxyadenosine Triphosphate [mitochondrion]
   Genes: Nme6

301. Nucleoside-diphosphate kinase (ATP:dGDP), mitochondrial, EC 2.7.4.6
   Adenosine Triphosphate [mitochondrion] + Deoxyguanosine-5'-Diphosphate [mitochondrion] + 0.00245364 prot_A0A494B9P5 [cytoplasm] -> Adenosine Diphosphate [mitochondrion] + Deoxyguanosine-5'-Triphosphate [mitochondrion]
   Genes: Nme4

302. Nucleoside-diphosphate kinase (ATP:dGDP), mitochondrial, EC 2.7.4.6
   Adenosine Triphosphate [mitochondrion] + Deoxyguanosine-5'-Diphosphate [mitochondrion] + 0.00181082 prot_A0A0G2JDJ4 [cytoplasm] -> Adenosine Diphosphate [mitochondrion] + Deoxyguanosine-5'-Triphosphate [mitochondrion]
   Genes: Nme6

303. Guanosine 3',5'-cyclic phosphate 5'-nucleotidohydrolase, nucleus, EC 3.1.4.17, 3.1.4.35
   3,5-Cyclic Guanosine Monophosphate [nucleus] + Water [nucleus] + 2.80589 prot_A0A494B9U5 [cytoplasm] -> Guanosine-5'-Monophosphate [nucleus] + Proton [nucleus]
   Genes: Pde9a

304. Nucleoside-diphosphatase (IDP), extracellular, EC 3.6.1.5, 3.6.1.6, 3.6.1.64
   Water [extracellular] + Inosine-5'-Diphosphate [extracellular] + 0.0532831 prot_Q8VCF1 [cytoplasm] -> Proton [extracellular] + Inosine-5'-Monophosphate [extracellular] + Orthophosphate [extracellular]
   Genes: Cant1

305. Nucleoside-diphosphatase (IDP), extracellular, EC 3.6.1.5, 3.6.1.6, 3.6.1.64
   Water [extracellular] + Inosine-5'-Diphosphate [extracellular] + 0.00221415 prot_D6RFA9 [cytoplasm] -> Proton [extracellular] + Inosine-5'-Monophosphate [extracellular] + Orthophosphate [extracellular]
   Genes: Entpd1

306. Nucleoside-diphosphatase (IDP), extracellular, EC 3.6.1.5, 3.6.1.6, 3.6.1.64
   Water [extracellular] + Inosine-5'-Diphosphate [extracellular] + 2.76002 prot_A0A0A6YY80 [cytoplasm] -> Proton [extracellular] + Inosine-5'-Monophosphate [extracellular] + Orthophosphate [extracellular]
   Genes: Entpd8

307. Nucleoside-diphosphatase (IDP), extracellular, EC 3.6.1.5, 3.6.1.6, 3.6.1.64
   Water [extracellular] + Inosine-5'-Diphosphate [extracellular] + 0.0190517 prot_Q8BFW6 [cytoplasm] -> Proton [extracellular] + Inosine-5'-Monophosphate [extracellular] + Orthophosphate [extracellular]
   Genes: Entpd3

308. Nucleoside-diphosphatase (UDP), endoplasmic reticulum, EC 3.1.3.2, 3.6.1.5, 3.6.1.6, 3.6.1.9
   Water [endoplasmic_reticulum] + 0.0532831 prot_Q8VCF1 [cytoplasm] + Uridine Diphosphate [endoplasmic_reticulum] -> Proton [endoplasmic_reticulum] + Orthophosphate [endoplasmic_reticulum] + Uridine-5'-Monophosphate [endoplasmic_reticulum]
   Genes: Cant1

309. Nucleoside-diphosphatase (UDP), endoplasmic reticulum, EC 3.1.3.2, 3.6.1.5, 3.6.1.6, 3.6.1.9
   Water [endoplasmic_reticulum] + 0.0549743 prot_Q9WUZ9 [cytoplasm] + Uridine Diphosphate [endoplasmic_reticulum] -> Proton [endoplasmic_reticulum] + Orthophosphate [endoplasmic_reticulum] + Uridine-5'-Monophosphate [endoplasmic_reticulum]
   Genes: Entpd5

310. Nucleoside-diphosphatase (UDP), endoplasmic reticulum, EC 3.1.3.2, 3.6.1.5, 3.6.1.6, 3.6.1.9
   Water [endoplasmic_reticulum] + 0.0841088 prot_Q80WR8 [cytoplasm] + Uridine Diphosphate [endoplasmic_reticulum] -> Proton [endoplasmic_reticulum] + Orthophosphate [endoplasmic_reticulum] + Uridine-5'-Monophosphate [endoplasmic_reticulum]
   Genes: Entpd4

311. Nucleoside-diphosphatase (UDP), endoplasmic reticulum, EC 3.1.3.2, 3.6.1.5, 3.6.1.6, 3.6.1.9
   Water [endoplasmic_reticulum] + 0.0841088 prot_Q80WR8 [cytoplasm] + Uridine Diphosphate [endoplasmic_reticulum] -> Proton [endoplasmic_reticulum] + Orthophosphate [endoplasmic_reticulum] + Uridine-5'-Monophosphate [endoplasmic_reticulum]
   Genes: Entpd4b

312. Nucleoside-diphosphatase (UDP), Golgi apparatus, EC 3.1.3.2, 3.6.1.5, 3.6.1.6, 3.6.1.9
   Water [Golgi] + 0.0841088 prot_Q80WR8 [cytoplasm] + Uridine Diphosphate [Golgi] -> Proton [Golgi] + Orthophosphate [Golgi] + Uridine-5'-Monophosphate [Golgi]
   Genes: Entpd4

313. Nucleoside-diphosphatase (UDP), Golgi apparatus, EC 3.1.3.2, 3.6.1.5, 3.6.1.6, 3.6.1.9
   Water [Golgi] + 0.0841088 prot_Q80WR8 [cytoplasm] + Uridine Diphosphate [Golgi] -> Proton [Golgi] + Orthophosphate [Golgi] + Uridine-5'-Monophosphate [Golgi]
   Genes: Entpd4b

314. Nucleoside-diphosphatase (UTP), extracellular, EC 3.1.3.2, 3.6.1.15, 3.6.1.39, 3.6.1.5
   Water [extracellular] + 0.0532831 prot_Q8VCF1 [cytoplasm] + Uridine-5'-TrIphosphate [extracellular] -> Proton [extracellular] + Orthophosphate [extracellular] + Uridine Diphosphate [extracellular]
   Genes: Cant1

315. Nucleoside-diphosphatase (UDP), extracellular, EC 3.1.3.2, 3.6.1.5, 3.6.1.6, 3.6.1.9
   Water [extracellular] + 0.0532831 prot_Q8VCF1 [cytoplasm] + Uridine Diphosphate [extracellular] -> Proton [extracellular] + Orthophosphate [extracellular] + Uridine-5'-Monophosphate [extracellular]
   Genes: Cant1

316. 5'-nucleotidase (UMP), extracellular, EC 3.1.3.5
   Water [extracellular] + 14.7833 prot_Q61503 [cytoplasm] + Uridine-5'-Monophosphate [extracellular] -> Orthophosphate [extracellular] + Uridine [extracellular]
   Genes: Nt5e

317. Nucleoside-diphosphatase (UDP), extracellular, EC 3.1.3.2, 3.6.1.5, 3.6.1.6, 3.6.1.9
   Water [extracellular] + 0.00221415 prot_D6RFA9 [cytoplasm] + Uridine Diphosphate [extracellular] -> Proton [extracellular] + Orthophosphate [extracellular] + Uridine-5'-Monophosphate [extracellular]
   Genes: Entpd1

318. Nucleoside-diphosphatase (UDP), extracellular, EC 3.1.3.2, 3.6.1.5, 3.6.1.6, 3.6.1.9
   Water [extracellular] + 2.92992 prot_A0A0A6YY80 [cytoplasm] + Uridine Diphosphate [extracellular] -> Proton [extracellular] + Orthophosphate [extracellular] + Uridine-5'-Monophosphate [extracellular]
   Genes: Entpd8

319. Nucleoside-diphosphatase (UDP), extracellular, EC 3.1.3.2, 3.6.1.5, 3.6.1.6, 3.6.1.9
   Water [extracellular] + 0.0190517 prot_Q8BFW6 [cytoplasm] + Uridine Diphosphate [extracellular] -> Proton [extracellular] + Orthophosphate [extracellular] + Uridine-5'-Monophosphate [extracellular]
   Genes: Entpd3

320. Nucleoside-diphosphatase (UTP), extracellular, EC 3.1.3.2, 3.6.1.15, 3.6.1.39, 3.6.1.5
   Water [extracellular] + 0.00221415 prot_D6RFA9 [cytoplasm] + Uridine-5'-TrIphosphate [extracellular] -> Proton [extracellular] + Orthophosphate [extracellular] + Uridine Diphosphate [extracellular]
   Genes: Entpd1

321. Nucleoside-diphosphatase (UTP), extracellular, EC 3.1.3.2, 3.6.1.15, 3.6.1.39, 3.6.1.5
   Water [extracellular] + 3.35003 prot_A0A0A6YY80 [cytoplasm] + Uridine-5'-TrIphosphate [extracellular] -> Proton [extracellular] + Orthophosphate [extracellular] + Uridine Diphosphate [extracellular]
   Genes: Entpd8

322. Nucleoside-diphosphatase (UTP), extracellular, EC 3.1.3.2, 3.6.1.15, 3.6.1.39, 3.6.1.5
   Water [extracellular] + 0.0190517 prot_Q8BFW6 [cytoplasm] + Uridine-5'-TrIphosphate [extracellular] -> Proton [extracellular] + Orthophosphate [extracellular] + Uridine Diphosphate [extracellular]
   Genes: Entpd3

323. ATP:dTDP phosphotransferase, mitochondria, EC 2.7.4.6
   Adenosine Triphosphate [mitochondrion] + Deoxythymidine-5'-Diphosphate [mitochondrion] + 0.00245364 prot_A0A494B9P5 [cytoplasm] -> Adenosine Diphosphate [mitochondrion] + Deoxythymidine-5'-Triphosphate [mitochondrion]
   Genes: Nme4

324. ATP:dCDP phosphotransferase, mitochondria, EC 2.7.4.6
   Adenosine Triphosphate [mitochondrion] + Deoxycytidine-5'-Diphosphate [mitochondrion] + 0.00245364 prot_A0A494B9P5 [cytoplasm] -> Adenosine Diphosphate [mitochondrion] + Deoxycytidine-5'-Triphosphate [mitochondrion]
   Genes: Nme4

325. 5'-nucleotidase (CMP), extracellular, EC 3.1.3.5, 3.1.3.91
   Cytidine 5'-Monophosphate [extracellular] + Water [extracellular] + 14.7833 prot_Q61503 [cytoplasm] -> Cytidine [extracellular] + Orthophosphate [extracellular]
   Genes: Nt5e

326. 5'-nucleotidase (CMP), extracellular, EC 3.1.3.5, 3.1.3.91
   Cytidine 5'-Monophosphate [extracellular] + Water [extracellular] + 12.8046 prot_Q9JM14 [cytoplasm] -> Cytidine [extracellular] + Orthophosphate [extracellular]
   Genes: Nt5c

327. 5'-nucleotidase (AMP), EC 3.1.3.5
   Adenosine Monophosphate + Water + 0.22183 prot_A0A494BAN2 -> Adenosine + Orthophosphate  (cytoplasm)
   Genes: Nt5c2

328. 5'-nucleotidase (AMP), EC 3.1.3.5
   Adenosine Monophosphate + Water + 2.17329 prot_A0A1W2P6J4 -> Adenosine + Orthophosphate  (cytoplasm)
   Genes: Nt5c1b

329. 5'-nucleotidase (AMP), EC 3.1.3.5
   Adenosine Monophosphate + Water + 3.5619 prot_Q9JM14 -> Adenosine + Orthophosphate  (cytoplasm)
   Genes: Nt5c

330. 5'-nucleotidase (AMP), EC 3.1.3.5
   Adenosine Monophosphate + Water + 9.4162 prot_A3KFX0 -> Adenosine + Orthophosphate  (cytoplasm)
   Genes: Nt5c1a

331. 5'-nucleotidase (AMP), EC 3.1.3.5
   Adenosine Monophosphate + Water + 0.0233108 prot_A0A0N4SVS9 -> Adenosine + Orthophosphate  (cytoplasm)
   Genes: Nt5c3

332. 5'-nucleotidase (AMP), extracellular, EC 3.1.3.5
   Adenosine Monophosphate [extracellular] + Water [extracellular] + 14.7833 prot_Q61503 [cytoplasm] -> Adenosine [extracellular] + Orthophosphate [extracellular]
   Genes: Nt5e

333. 5'-nucleotidase (AMP), extracellular, EC 3.1.3.5
   Adenosine Monophosphate [extracellular] + Water [extracellular] + 3.5619 prot_Q9JM14 [cytoplasm] -> Adenosine [extracellular] + Orthophosphate [extracellular]
   Genes: Nt5c

334. Nucleoside-triphosphatase (GTP), EC 3.6.1.15, 3.6.1.5, 3.6.5.1, 3.6.5.2, 3.6.5.3, 3.6.5.4, 3.6.5.5, 3.6.5.6
   Guanosine-5'-Triphosphate [extracellular] + Water [extracellular] + 0.0532831 prot_Q8VCF1 [cytoplasm] -> Guanosine-5'-Diphosphate [extracellular] + Proton [extracellular] + Orthophosphate [extracellular]
   Genes: Cant1

335. Nucleoside-diphosphatase (GDP), extracellular, EC 3.6.1.42, 3.6.1.5, 3.6.1.6
   Guanosine-5'-Diphosphate [extracellular] + Water [extracellular] + 0.0532831 prot_Q8VCF1 [cytoplasm] -> Guanosine-5'-Monophosphate [extracellular] + Proton [extracellular] + Orthophosphate [extracellular]
   Genes: Cant1

336. 5'-nucleotidase (GMP), extracellular, EC 3.1.3.5
   Guanosine-5'-Monophosphate [extracellular] + Water [extracellular] + 14.7833 prot_Q61503 [cytoplasm] -> Guanosine [extracellular] + Orthophosphate [extracellular]
   Genes: Nt5e

337. 5'-nucleotidase (GMP), extracellular, EC 3.1.3.5
   Guanosine-5'-Monophosphate [extracellular] + Water [extracellular] + 101.264 prot_Q9JM14 [cytoplasm] -> Guanosine [extracellular] + Orthophosphate [extracellular]
   Genes: Nt5c

338. Nucleoside-diphosphatase (GDP), extracellular, EC 3.6.1.42, 3.6.1.5, 3.6.1.6
   Guanosine-5'-Diphosphate [extracellular] + Water [extracellular] + 0.00221415 prot_D6RFA9 [cytoplasm] -> Guanosine-5'-Monophosphate [extracellular] + Proton [extracellular] + Orthophosphate [extracellular]
   Genes: Entpd1

339. Nucleoside-diphosphatase (GDP), extracellular, EC 3.6.1.42, 3.6.1.5, 3.6.1.6
   Guanosine-5'-Diphosphate [extracellular] + Water [extracellular] + 3.25574 prot_A0A0A6YY80 [cytoplasm] -> Guanosine-5'-Monophosphate [extracellular] + Proton [extracellular] + Orthophosphate [extracellular]
   Genes: Entpd8

340. Nucleoside-diphosphatase (GDP), extracellular, EC 3.6.1.42, 3.6.1.5, 3.6.1.6
   Guanosine-5'-Diphosphate [extracellular] + Water [extracellular] + 0.0190517 prot_Q8BFW6 [cytoplasm] -> Guanosine-5'-Monophosphate [extracellular] + Proton [extracellular] + Orthophosphate [extracellular]
   Genes: Entpd3

341. Nucleoside-triphosphatase (GTP), EC 3.6.1.15, 3.6.1.5, 3.6.5.1, 3.6.5.2, 3.6.5.3, 3.6.5.4, 3.6.5.5, 3.6.5.6
   Guanosine-5'-Triphosphate [extracellular] + Water [extracellular] + 0.00221415 prot_D6RFA9 [cytoplasm] -> Guanosine-5'-Diphosphate [extracellular] + Proton [extracellular] + Orthophosphate [extracellular]
   Genes: Entpd1

342. Nucleoside-triphosphatase (GTP), EC 3.6.1.15, 3.6.1.5, 3.6.5.1, 3.6.5.2, 3.6.5.3, 3.6.5.4, 3.6.5.5, 3.6.5.6
   Guanosine-5'-Triphosphate [extracellular] + Water [extracellular] + 4.18068 prot_A0A0A6YY80 [cytoplasm] -> Guanosine-5'-Diphosphate [extracellular] + Proton [extracellular] + Orthophosphate [extracellular]
   Genes: Entpd8

343. Nucleoside-triphosphatase (GTP), EC 3.6.1.15, 3.6.1.5, 3.6.5.1, 3.6.5.2, 3.6.5.3, 3.6.5.4, 3.6.5.5, 3.6.5.6
   Guanosine-5'-Triphosphate [extracellular] + Water [extracellular] + 0.0190517 prot_Q8BFW6 [cytoplasm] -> Guanosine-5'-Diphosphate [extracellular] + Proton [extracellular] + Orthophosphate [extracellular]
   Genes: Entpd3

344. 3',5'-cyclic-nucleotide phosphodiesterase,Golgi, EC 3.1.4.17, 3.1.4.53
   3,5-Cyclic Adenosine Monophosphate [Golgi] + Water [Golgi] + 0.0743476 prot_B2LYU5 [cytoplasm] -> Adenosine Monophosphate [Golgi] + Proton [Golgi]
   Genes: Pde10a

345. 3',5'-cyclic-nucleotide phosphodiesterase, Golgi, EC 3.1.4.17, 3.1.4.35
   3,5-Cyclic Guanosine Monophosphate [Golgi] + Water [Golgi] + 0.0743476 prot_B2LYU5 [cytoplasm] -> Guanosine-5'-Monophosphate [Golgi] + Proton [Golgi]
   Genes: Pde10a

346. Sulfate adenylyltransferase, EC 2.7.7.4
   Adenosine Triphosphate + Proton + 10.4643 prot_A0A494B923 + Sulfate -> 5-Adenylyl Sulfate + Diphosphate  (cytoplasm)
   Genes: Papss2

347. Adenylyl-sulfate kinase, EC 2.7.1.25
   5-Adenylyl Sulfate + Adenosine Triphosphate + 2.08729 prot_A0A494B923 -> Adenosine Diphosphate + Proton + 3'-Phosphoadenylyl Sulfate  (cytoplasm)
   Genes: Papss2

348. 3'-Phospho-5'-adenylyl sulfate 3'-phosphohydrolase, EC 3.1.3.7
   Water + 3'-Phosphoadenylyl Sulfate + 0.441591 prot_A0A1B0GRV0 -> 5-Adenylyl Sulfate + Orthophosphate  (cytoplasm)
   Genes: Bpnt1

349. Adenylyl-sulfate kinase, EC 2.7.1.25
   5-Adenylyl Sulfate + Adenosine Triphosphate + 0.142988 prot_A0A0G2JFK8 -> Adenosine Diphosphate + Proton + 3'-Phosphoadenylyl Sulfate  (cytoplasm)
   Genes: Papss1

350. Sulfate adenylyltransferase, EC 2.7.7.4
   Adenosine Triphosphate + Proton + 12.2655 prot_A0A0G2JFK8 + Sulfate -> 5-Adenylyl Sulfate + Diphosphate  (cytoplasm)
   Genes: Papss1

351. Thymidine kinase (ATP:thymidine), EC 2.7.1.145, 2.7.1.21
   Adenosine Triphosphate + 0.0424108 prot_A0A1D5RLH9 + Thymidine -> Adenosine Diphosphate + Deoxythymidine-5'-Phosphate + Proton  (cytoplasm)
   Genes: Tk2

352. Thymidine kinase (ATP:thymidine), EC 2.7.1.145, 2.7.1.21
   Adenosine Triphosphate + 0.0277857 prot_A0A1S6GWJ3 + Thymidine -> Adenosine Diphosphate + Deoxythymidine-5'-Phosphate + Proton  (cytoplasm)
   Genes: Tk1

353. Adentylate kinase  GTP, EC 2.7.4.10, 2.7.4.4
   Adenosine Monophosphate [mitochondrion] + Guanosine-5'-Triphosphate [mitochondrion] + 0.106191 prot_F6RP11 [cytoplasm] -> Adenosine Diphosphate [mitochondrion] + Guanosine-5'-Diphosphate [mitochondrion]
   Genes: Ak3

354. Adentylate kinase  GTP (reversible), EC 2.7.4.10, 2.7.4.4
   Adenosine Diphosphate [mitochondrion] + Guanosine-5'-Diphosphate [mitochondrion] + 0.0988376 prot_F6RP11 [cytoplasm] -> Adenosine Monophosphate [mitochondrion] + Guanosine-5'-Triphosphate [mitochondrion]
   Genes: Ak3

355. Nucleoside-diphosphate kinase (ATP:GDP), mitochondrial (reversible), EC 2.7.4.6
   Adenosine Diphosphate [mitochondrion] + Guanosine-5'-Triphosphate [mitochondrion] + 0.00245364 prot_A0A494B9P5 [cytoplasm] -> Adenosine Triphosphate [mitochondrion] + Guanosine-5'-Diphosphate [mitochondrion]
   Genes: Nme4

356. Nucleoside-diphosphate kinase (ATP:GDP), mitochondrial, EC 2.7.4.6
   Adenosine Triphosphate [mitochondrion] + Guanosine-5'-Diphosphate [mitochondrion] + 0.00245364 prot_A0A494B9P5 [cytoplasm] -> Adenosine Diphosphate [mitochondrion] + Guanosine-5'-Triphosphate [mitochondrion]
   Genes: Nme4

357. Nucleoside-diphosphate kinase (ATP:GDP), mitochondrial (reversible), EC 2.7.4.6
   Adenosine Diphosphate [mitochondrion] + Guanosine-5'-Triphosphate [mitochondrion] + 43.0508 prot_A0A0G2JDJ4 [cytoplasm] -> Adenosine Triphosphate [mitochondrion] + Guanosine-5'-Diphosphate [mitochondrion]
   Genes: Nme6

358. Nucleoside-diphosphate kinase (ATP:GDP), mitochondrial, EC 2.7.4.6
   Adenosine Triphosphate [mitochondrion] + Guanosine-5'-Diphosphate [mitochondrion] + 33.7706 prot_A0A0G2JDJ4 [cytoplasm] -> Adenosine Diphosphate [mitochondrion] + Guanosine-5'-Triphosphate [mitochondrion]
   Genes: Nme6

359. Cytidylate kinase (CMP,dGTP),nuclear
   Cytidine 5'-Monophosphate [nucleus] + Deoxyguanosine-5'-Triphosphate [nucleus] + 0.0262334 prot_D6RIL5 [cytoplasm] -> Cytidine-5'-DIphosphate [nucleus] + Deoxyguanosine-5'-Diphosphate [nucleus]
   Genes: Cmpk1

360. Cytidylate kinase (CMP,dGTP),nuclear (reversible)
   Cytidine-5'-DIphosphate [nucleus] + Deoxyguanosine-5'-Diphosphate [nucleus] + 0.0250332 prot_D6RIL5 [cytoplasm] -> Cytidine 5'-Monophosphate [nucleus] + Deoxyguanosine-5'-Triphosphate [nucleus]
   Genes: Cmpk1

361. Cytidylate kinase (CMP),nuclear, EC 2.7.4.14, 2.7.4.25
   Adenosine Triphosphate [nucleus] + Cytidine 5'-Monophosphate [nucleus] + 0.0262334 prot_D6RIL5 [cytoplasm] -> Adenosine Diphosphate [nucleus] + Cytidine-5'-DIphosphate [nucleus]
   Genes: Cmpk1

362. Cytidylate kinase (CMP),nuclear (reversible), EC 2.7.4.14, 2.7.4.25
   Adenosine Diphosphate [nucleus] + Cytidine-5'-DIphosphate [nucleus] + 0.0250332 prot_D6RIL5 [cytoplasm] -> Adenosine Triphosphate [nucleus] + Cytidine 5'-Monophosphate [nucleus]
   Genes: Cmpk1

363. Cytidylate kinase (CMP),nuclear
   Cytidine 5'-Monophosphate [nucleus] + Guanosine-5'-Triphosphate [nucleus] + 0.0262334 prot_D6RIL5 [cytoplasm] -> Cytidine-5'-DIphosphate [nucleus] + Guanosine-5'-Diphosphate [nucleus]
   Genes: Cmpk1

364. Cytidylate kinase (dCMP,CTP),nuclear (reversible)
   Cytidine-5'-DIphosphate [nucleus] + Deoxycytidine-5'-Diphosphate [nucleus] + 0.0250332 prot_D6RIL5 [cytoplasm] -> Cytidine-5'-Triphosphate [nucleus] + Deoxycytidylic Acid [nucleus]
   Genes: Cmpk1

365. Cytidylate kinase (dCMP,CTP),nuclear
   Cytidine-5'-Triphosphate [nucleus] + Deoxycytidylic Acid [nucleus] + 0.0297953 prot_D6RIL5 [cytoplasm] -> Cytidine-5'-DIphosphate [nucleus] + Deoxycytidine-5'-Diphosphate [nucleus]
   Genes: Cmpk1

366. Cytidylate kinase (CMP),nuclear (reversible)
   Cytidine-5'-DIphosphate [nucleus] + Guanosine-5'-Diphosphate [nucleus] + 0.0250332 prot_D6RIL5 [cytoplasm] -> Cytidine 5'-Monophosphate [nucleus] + Guanosine-5'-Triphosphate [nucleus]
   Genes: Cmpk1

367. Cytidylate kinase (CMP,CTP),nuclear
   Cytidine 5'-Monophosphate [nucleus] + Cytidine-5'-Triphosphate [nucleus] + 0.0262334 prot_D6RIL5 [cytoplasm] -> 2 Cytidine-5'-DIphosphate [nucleus]
   Genes: Cmpk1

368. Cytidylate kinase (CMP,CTP),nuclear (reversible)
   2 Cytidine-5'-DIphosphate [nucleus] + 0.0250332 prot_D6RIL5 [cytoplasm] -> Cytidine 5'-Monophosphate [nucleus] + Cytidine-5'-Triphosphate [nucleus]
   Genes: Cmpk1

369. Cytidylate kinase (CMP,UTP),nuclear
   Cytidine 5'-Monophosphate [nucleus] + 0.0262334 prot_D6RIL5 [cytoplasm] + Uridine-5'-TrIphosphate [nucleus] -> Cytidine-5'-DIphosphate [nucleus] + Uridine Diphosphate [nucleus]
   Genes: Cmpk1

370. Cytidylate kinase (CMP,UTP),nuclear (reversible)
   Cytidine-5'-DIphosphate [nucleus] + 0.0250332 prot_D6RIL5 [cytoplasm] + Uridine Diphosphate [nucleus] -> Cytidine 5'-Monophosphate [nucleus] + Uridine-5'-TrIphosphate [nucleus]
   Genes: Cmpk1

371. Cytidylate kinase (CMP,dATP),nuclear
   Cytidine 5'-Monophosphate [nucleus] + Deoxyadenosine Triphosphate [nucleus] + 0.0262334 prot_D6RIL5 [cytoplasm] -> Cytidine-5'-DIphosphate [nucleus] + Deoxyadenosine Diphosphate [nucleus]
   Genes: Cmpk1

372. Cytidylate kinase (CMP,dATP),nuclear (reversible)
   Cytidine-5'-DIphosphate [nucleus] + Deoxyadenosine Diphosphate [nucleus] + 0.0250332 prot_D6RIL5 [cytoplasm] -> Cytidine 5'-Monophosphate [nucleus] + Deoxyadenosine Triphosphate [nucleus]
   Genes: Cmpk1

373. Cytidylate kinase (CMP,dCTP),nuclear
   Cytidine 5'-Monophosphate [nucleus] + Deoxycytidine-5'-Triphosphate [nucleus] + 0.0262334 prot_D6RIL5 [cytoplasm] -> Cytidine-5'-DIphosphate [nucleus] + Deoxycytidine-5'-Diphosphate [nucleus]
   Genes: Cmpk1

374. Cytidylate kinase (CMP,dCTP),nuclear (reversible)
   Cytidine-5'-DIphosphate [nucleus] + Deoxycytidine-5'-Diphosphate [nucleus] + 0.0250332 prot_D6RIL5 [cytoplasm] -> Cytidine 5'-Monophosphate [nucleus] + Deoxycytidine-5'-Triphosphate [nucleus]
   Genes: Cmpk1

375. Cytidylate kinase (dCMP,dCTP),nuclear
   Deoxycytidylic Acid [nucleus] + Deoxycytidine-5'-Triphosphate [nucleus] + 0.031905 prot_D6RIL5 [cytoplasm] -> 2 Deoxycytidine-5'-Diphosphate [nucleus]
   Genes: Cmpk1

376. Cytidylate kinase (dCMP,dGTP),nuclear (reversible)
   Deoxycytidine-5'-Diphosphate [nucleus] + Deoxyguanosine-5'-Diphosphate [nucleus] + 0.197599 prot_D6RIL5 [cytoplasm] -> Deoxycytidylic Acid [nucleus] + Deoxyguanosine-5'-Triphosphate [nucleus]
   Genes: Cmpk1

377. Cytidylate kinase (dCMP,dGTP),nuclear
   Deoxycytidylic Acid [nucleus] + Deoxyguanosine-5'-Triphosphate [nucleus] + 0.031905 prot_D6RIL5 [cytoplasm] -> Deoxycytidine-5'-Diphosphate [nucleus] + Deoxyguanosine-5'-Diphosphate [nucleus]
   Genes: Cmpk1

378. Cytidylate kinase (dCMP,dCTP),nuclear (reversible)
   2 Deoxycytidine-5'-Diphosphate [nucleus] + 0.197599 prot_D6RIL5 [cytoplasm] -> Deoxycytidylic Acid [nucleus] + Deoxycytidine-5'-Triphosphate [nucleus]
   Genes: Cmpk1

379. Cytidylate kinase (dCMP,dATP),nuclear
   Deoxyadenosine Triphosphate [nucleus] + Deoxycytidylic Acid [nucleus] + 0.031905 prot_D6RIL5 [cytoplasm] -> Deoxyadenosine Diphosphate [nucleus] + Deoxycytidine-5'-Diphosphate [nucleus]
   Genes: Cmpk1

380. Cytidylate kinase (dCMP,dATP),nuclear (reversible)
   Deoxyadenosine Diphosphate [nucleus] + Deoxycytidine-5'-Diphosphate [nucleus] + 0.049747 prot_D6RIL5 [cytoplasm] -> Deoxyadenosine Triphosphate [nucleus] + Deoxycytidylic Acid [nucleus]
   Genes: Cmpk1

381. Nucleoside-diphosphate kinase (ATP:dADP), nuclear (reversible), EC 2.7.4.6
   Adenosine Diphosphate [nucleus] + Deoxyadenosine Triphosphate [nucleus] + 0.00217906 prot_B0LAA8 [cytoplasm] + 0.00187743 prot_Q5NC80 [cytoplasm] -> Adenosine Triphosphate [nucleus] + Deoxyadenosine Diphosphate [nucleus]
   Genes: Nme2 and Nme1

382. Nucleoside-diphosphate kinase (ATP:dADP), nuclear, EC 2.7.4.6
   Adenosine Triphosphate [nucleus] + Deoxyadenosine Diphosphate [nucleus] + 0.00217906 prot_B0LAA8 [cytoplasm] + 0.00187743 prot_Q5NC80 [cytoplasm] -> Adenosine Diphosphate [nucleus] + Deoxyadenosine Triphosphate [nucleus]
   Genes: Nme2 and Nme1

383. Nucleoside-diphosphate kinase (ATP:dADP), nuclear (reversible), EC 2.7.4.6
   Adenosine Diphosphate [nucleus] + Deoxyadenosine Triphosphate [nucleus] + 0.00217906 prot_B0LAA8 [cytoplasm] + 0.00187743 prot_Q5NC80 [cytoplasm] -> Adenosine Triphosphate [nucleus] + Deoxyadenosine Diphosphate [nucleus]
   Genes: Nme1 and Nme2

Subsystem: Nucleotide interconversion